A KEGG organism pathway
Organism: Clostridium diolis (Prokaryotes > Bacteria > Clostridia > Clostridium)
Projected from a reference pathway through KEGG orthologs, so not all of it need apply to this organism.

[Reactions]
Acetaldehyde => Acetyl-CoA. Acetaldehyde + CoA + NAD+ <=> Acetyl-CoA + NADH + H+ (R00228, EC 1.2.1.10). Catalysed by acetaldehyde dehydrogenase / alcohol dehydrogenase: adhE (F3K33_01540).
4-Methylbenzyl alcohol => p-Tolualdehyde. 4-Methylbenzyl alcohol + NAD+ <=> p-Tolualdehyde + NADH + H+ (R05282, EC 1.1.1.90). Catalysed by aryl-alcohol dehydrogenase: F3K33_11570.
2-Methylbenzyl alcohol => 2-Methylbenzaldehyde. 2-Methylbenzyl alcohol + NAD+ <=> 2-Methylbenzaldehyde + NADH + H+ (R05348, EC 1.1.1.90). Catalysed by aryl-alcohol dehydrogenase: F3K33_11570.
3-Methylbenzyl alcohol => 3-Methylbenzaldehyde. 3-Methylbenzyl alcohol + NAD+ <=> 3-Methylbenzaldehyde + NADH + H+ (R05347, EC 1.1.1.90). Catalysed by aryl-alcohol dehydrogenase: F3K33_11570.
Benzyl alcohol => Benzaldehyde. Benzyl alcohol + NAD+ <=> Benzaldehyde + NADH + H+ (R01763, EC 1.1.1.90). Catalysed by aryl-alcohol dehydrogenase: F3K33_11570.
2-Carboxy-2,5-dihydro-5-oxofuran-2-acetate => 2-Oxo-2,3-dihydrofuran-5-acetate. 2-Carboxy-2,5-dihydro-5-oxofuran-2-acetate <=> 2-Oxo-2,3-dihydrofuran-5-acetate + CO2 (R03470, EC 4.1.1.44). Catalysed by 4-carboxymuconolactone decarboxylase: F3K33_12135, F3K33_13785.
Phenol => 4-Hydroxybenzoate. 4-Hydroxybenzoate <=> Phenol + CO2 (R01238, EC 4.1.1.61). Catalysed by flavin prenyltransferase: F3K33_11535; vanillate/4-hydroxybenzoate decarboxylase subunit D: F3K33_11550.
6-Hydroxyhexanoic acid => Adipate semialdehyde. 6-Hydroxyhexanoic acid + NADP+ <=> Adipate semialdehyde + NADPH + H+ (R05231, EC 1.1.1.2). Catalysed by alcohol dehydrogenase (NADP+): F3K33_18785.
1-Hydroxymethylnaphthalene => 1-Naphthaldehyde. 1-Hydroxymethylnaphthalene + NAD+ <=> 1-Naphthaldehyde + NADH + H+ (R06917, EC 1.1.1.1). Catalysed by S-(hydroxymethyl)glutathione dehydrogenase / alcohol dehydrogenase: F3K33_07795; acetaldehyde dehydrogenase / alcohol dehydrogenase: adhE.
(2-Naphthyl)methanol => 2-Naphthaldehyde. (2-Naphthyl)methanol + NAD+ <=> 2-Naphthaldehyde + NADH + H+ (R06927, EC 1.1.1.1). Catalysed by S-(hydroxymethyl)glutathione dehydrogenase / alcohol dehydrogenase: F3K33_07795; acetaldehyde dehydrogenase / alcohol dehydrogenase: adhE.

Name of this pathway: Degradation of aromatic compounds - Clostridium diolis
KEGG pathway cdy01220
Class: Pathway map
